A KEGG organism pathway
Organism: Listeria grayi (Prokaryotes > Bacteria > Bacilli > Listeria) (part 4 of 6)
Derived from the reference map by orthology, which does not show that the pathway is active here.

## Reaction sequence 58 (genes listed for only part of it)
1. 3-Phospho-D-glycerate <=> 3-Phosphonooxypyruvate. 3-Phospho-D-glycerate + NAD+ <=> 3-Phosphonooxypyruvate + NADH + H+ (R01513, EC 1.1.1.95). Catalysed by D-3-phosphoglycerate dehydrogenase / 2-oxoglutarate reductase: serA (NCTC10812_02779).
2. 3-Phosphonooxypyruvate <=> O-Phospho-L-serine. O-Phospho-L-serine + 2-Oxoglutarate <=> 3-Phosphonooxypyruvate + L-Glutamate (R04173, EC 2.6.1.52). Catalysed by phosphoserine aminotransferase: serC (NCTC10812_02780).
3. O-Phospho-L-serine <=> L-Serine. Reaction R00582. No gene is listed for this step.

## Reaction sequence 59
1. L-Glutamate <=> gamma-L-Glutamyl-L-cysteine. ATP + L-Glutamate + L-Cysteine <=> ADP + Orthophosphate + gamma-L-Glutamyl-L-cysteine (R00894, EC 6.3.2.2). Catalysed by glutamate---cysteine ligase: gshAB (NCTC10812_02766).
2. gamma-L-Glutamyl-L-cysteine <=> Glutathione. ATP + gamma-L-Glutamyl-L-cysteine + Glycine <=> ADP + Orthophosphate + Glutathione (R00497, EC 6.3.2.3). Catalysed by glutamate---cysteine ligase / glutathione synthase: gshAB.

## Further reactions
- Propenoyl-CoA <=> Propanoyl-CoA. Propanoyl-CoA + NADP+ <=> Propenoyl-CoA + NADPH + H+ (R00919, EC 1.3.1.-). Catalysed by acrylyl-CoA reductase (NADPH): yhfP (NCTC10812_00723).
- Catechol <=> 2-Hydroxymuconate semialdehyde. Catechol + Oxygen <=> 2-Hydroxymuconate semialdehyde (R00816, EC 1.13.11.2). Catalysed by catechol 2,3-dioxygenase: catE (NCTC10812_02102).
- 2-Hydroxymuconate <=> gamma-Oxalocrotonate (R03966, EC 5.3.2.6). Catalysed by 4-oxalocrotonate tautomerase: NCTC10812_02567.
- Acetaldehyde <=> Acetyl-CoA. Acetaldehyde + CoA + NAD+ <=> Acetyl-CoA + NADH + H+ (R00228, EC 1.2.1.10). Catalysed by acetaldehyde dehydrogenase / alcohol dehydrogenase: adhE (NCTC10812_01644).
- 4-Methylcatechol <=> 2-Hydroxy-5-methyl-cis,cis-muconic semialdehyde. 4-Methylcatechol + Oxygen <=> 2-Hydroxy-5-methyl-cis,cis-muconic semialdehyde (R05295, EC 1.13.11.2). Catalysed by catechol 2,3-dioxygenase: catE.
- 2-Hydroxy-5-methyl-cis,cis-muconate <=> 2-Oxo-5-methyl-cis-muconate (R05389, EC 5.3.2.6). Catalysed by 4-oxalocrotonate tautomerase: NCTC10812_02567.
- Pyruvate <=> Oxaloacetate. ATP + Pyruvate + HCO3- <=> ADP + Orthophosphate + Oxaloacetate (R00344, EC 6.4.1.1). Catalysed by pyruvate carboxylase: cfiB (NCTC10812_01818).
- 2-Oxoglutarate <=> L-Glutamate. L-Glutamate + NADP+ + H2O <=> 2-Oxoglutarate + Ammonia + NADPH + H+ (R00248, EC 1.4.1.13, 1.4.1.4). Catalysed by glutamate dehydrogenase (NADP+): gdhA (NCTC10812_00659); glutamate synthase (NADPH) large chain: gltB (NCTC10812_01108); glutamate synthase (NADPH) small chain: gltD (NCTC10812_01109).
- 5'-Methylthioadenosine <=> 5-Methylthio-D-ribose. 5'-Methylthioadenosine + H2O <=> Adenine + 5-Methylthio-D-ribose (R01401, EC 3.2.2.9). Catalysed by adenosylhomocysteine nucleosidase: mtnN.
- Sirohydrochlorin <=> Cobalt-sirohydrochlorin. Sirohydrochlorin + Cobalt ion <=> Cobalt-sirohydrochlorin + 2 H+ (R05807, EC 4.99.1.3). Catalysed by sirohydrochlorin cobaltochelatase: cbiX (NCTC10812_00738).
- CTP + D-Ribitol 5-phosphate <=> CDP-ribitol. CTP + D-Ribitol 5-phosphate <=> Diphosphate + CDP-ribitol (R02921, EC 2.7.7.40). Catalysed by D-ribitol-5-phosphate cytidylyltransferase: ispD2 (NCTC10812_01811).
- 5-Oxopentanoate <=> Glutarate. 5-Oxopentanoate + NAD+ + H2O <=> Glutarate + NADH + H+ (R02401, EC 1.2.1.20). Catalysed by succinate-semialdehyde dehydrogenase / glutarate-semialdehyde dehydrogenase: gabD.
- D-Glycerate <=> 2-Phospho-D-glycerate. D-Glycerate + ATP <=> 2-Phospho-D-glycerate + ADP (R08572, EC 2.7.1.165). Catalysed by glycerate 2-kinase: glxK (NCTC10812_02366).
- Uridine <=> alpha-D-Ribose 1-phosphate. Uridine + Orthophosphate <=> Uracil + alpha-D-Ribose 1-phosphate (R01876, EC 2.4.2.2). Catalysed by pyrimidine-nucleoside phosphorylase: pdp (NCTC10812_00604).
- Guanosine <=> alpha-D-Ribose 1-phosphate. Guanosine + Orthophosphate <=> Guanine + alpha-D-Ribose 1-phosphate (R02147, EC 2.4.2.1). Catalysed by purine-nucleoside phosphorylase: punA (NCTC10812_00865); purine-nucleoside phosphorylase: deoD (NCTC10812_00963).
- D-Ribulose 1-phosphate <=> Glycerone phosphate. D-Ribulose 1-phosphate <=> Glycerone phosphate + Glycolaldehyde (R12696, EC 4.1.2.17). Catalysed by L-fuculose-phosphate aldolase: mtnB (NCTC10812_00464).
- Adenylyl-[sulfur-carrier protein] <=> Thiocarboxy-[sulfur-carrier protein]. [Enzyme]-S-sulfanylcysteine + Adenylyl-[sulfur-carrier protein] + Reduced acceptor <=> AMP + Thiocarboxy-[sulfur-carrier protein] + [Enzyme]-cysteine + Acceptor (R07461, EC 2.8.1.4). Catalysed by tRNA uracil 4-sulfurtransferase: thiI (NCTC10812_01587).
- 4-Amino-5-hydroxymethyl-2-methylpyrimidine diphosphate + 2-(2-Carboxy-4-methylthiazol-5-yl)ethyl phosphate <=> Thiamin monophosphate. 4-Amino-5-hydroxymethyl-2-methylpyrimidine diphosphate + 2-(2-Carboxy-4-methylthiazol-5-yl)ethyl phosphate <=> Thiamin monophosphate + Diphosphate + CO2 (R10712, EC 2.5.1.3). Catalysed by thiamine-phosphate pyrophosphorylase: thiE.
- 2-Methoxy-6-all-trans-polyprenyl-1,4-benzoquinol <=> 5-Methoxy-2-methyl-3-(all-trans-polyprenyl)benzene-1,4-diol. S-Adenosyl-L-methionine + 2-Methoxy-6-all-trans-polyprenyl-1,4-benzoquinol <=> S-Adenosyl-L-homocysteine + 5-Methoxy-2-methyl-3-(all-trans-polyprenyl)benzene-1,4-diol (R09737, EC 2.1.1.201). Catalysed by demethylmenaquinone methyltransferase / 2-methoxy-6-polyprenyl-1,4-benzoquinol methylase: ubiE_1.
- Xylitol <=> D-Xylulose. Xylitol + NAD+ <=> D-Xylulose + NADH + H+ (R01896, EC 1.1.1.14). Catalysed by L-iditol 2-dehydrogenase: gutB_1 (NCTC10812_02597), gutB_2 (NCTC10812_02598).
- D-Xylulose <=> D-Xylulose 5-phosphate. ATP + D-Xylulose <=> ADP + D-Xylulose 5-phosphate (R01639, EC 2.7.1.17). Catalysed by xylulokinase: xylB (NCTC10812_00304).
- 3-Hydroxy-L-kynurenine <=> 3-Hydroxyanthranilate. 3-Hydroxy-L-kynurenine + H2O <=> 3-Hydroxyanthranilate + L-Alanine (R02668, EC 3.7.1.3). Catalysed by kynureninase: kynU (NCTC10812_00541).
- Nicotinate D-ribonucleotide <=> Deamino-NAD+. ATP + Nicotinate D-ribonucleotide <=> Diphosphate + Deamino-NAD+ (R03005, EC 2.7.7.18). Catalysed by nicotinate-nucleotide adenylyltransferase: nadD (NCTC10812_01440).
- Deamino-NAD+ <=> NAD+. ATP + Deamino-NAD+ + Ammonia <=> AMP + Diphosphate + NAD+ (R00189, EC 6.3.1.5). Catalysed by NAD+ synthase: nadE (NCTC10812_01804).
- Oxaloacetate + Propanoyl-CoA <=> 2-Methylcitrate. 2-Methylcitrate + CoA <=> Propanoyl-CoA + Oxaloacetate + H2O (R00931, EC 2.3.3.5). Catalysed by 2-methylcitrate synthase: citZ.
- (Z)-But-2-ene-1,2,3-tricarboxylate <=> (2S,3R)-3-Hydroxybutane-1,2,3-tricarboxylate. (2S,3R)-3-Hydroxybutane-1,2,3-tricarboxylate <=> (Z)-But-2-ene-1,2,3-tricarboxylate + H2O (R04425, EC 4.2.1.99). Catalysed by aconitate hydratase A / 2-methylisocitrate dehydratase: citB.
- L-Leucine <=> 4-Methyl-2-oxopentanoate. L-Leucine + 2-Oxoglutarate <=> 4-Methyl-2-oxopentanoate + L-Glutamate (R01090, EC 2.6.1.42). Catalysed by branched-chain amino acid aminotransferase: ilvE.
- 4-Methyl-2-oxopentanoate + Thiamin diphosphate <=> 3-Methyl-1-hydroxybutyl-ThPP + CO2 (R07601, EC 1.2.4.4). Catalysed by 2-oxoisovalerate dehydrogenase E1 component subunit alpha: bfmBAA (NCTC10812_01310); 2-oxoisovalerate dehydrogenase E1 component subunit beta: bfmBAB (NCTC10812_01311).
- 3-Methyl-1-hydroxybutyl-ThPP + Enzyme N6-(lipoyl)lysine <=> [Dihydrolipoyllysine-residue (2-methylpropanoyl)transferase] S-(3-methylbutanoyl)dihydrolipoyllysine + Thiamin diphosphate (R07602, EC 1.2.4.4). Catalysed by 2-oxoisovalerate dehydrogenase E1 component subunit alpha: bfmBAA; 2-oxoisovalerate dehydrogenase E1 component subunit beta: bfmBAB.
- [Dihydrolipoyllysine-residue (2-methylpropanoyl)transferase] S-(3-methylbutanoyl)dihydrolipoyllysine <=> 3-Methylbutanoyl-CoA + Enzyme N6-(dihydrolipoyl)lysine. 3-Methylbutanoyl-CoA + Enzyme N6-(dihydrolipoyl)lysine <=> CoA + [Dihydrolipoyllysine-residue (2-methylpropanoyl)transferase] S-(3-methylbutanoyl)dihydrolipoyllysine (R04097, EC 2.3.1.168). Catalysed by 2-oxoisovalerate dehydrogenase E2 component (dihydrolipoyl transacylase): pdhC_1 (NCTC10812_01312).
- D-Fructose 6-phosphate <=> D-Mannose 6-phosphate. D-Mannose 6-phosphate <=> D-Fructose 6-phosphate (R00772, EC 5.3.1.8). Catalysed by mannose-6-phosphate isomerase: gmuF (NCTC10812_02026).
- Oxaloacetate <=> L-Aspartate. L-Aspartate + 2-Oxoglutarate <=> Oxaloacetate + L-Glutamate (R00355, EC 2.6.1.1). Catalysed by aspartate aminotransferase: NCTC10812_00919.
- Anthraniloyl-CoA <=> 2-Methylquinolin-4-ol. Anthraniloyl-CoA + 2 Malonyl-CoA <=> 2-Methylquinolin-4-ol + 3 CO2 + 3 CoA (R12049, EC 2.3.1.-). Catalysed by acyl carrier protein: acpA (NCTC10812_01023), acpM (NCTC10812_01129).
- Indoleglycerol phosphate <=> Indole. Indoleglycerol phosphate <=> Indole + D-Glyceraldehyde 3-phosphate (R02340, EC 4.2.1.20). Catalysed by tryptophan synthase alpha chain: trpA; tryptophan synthase beta chain: trpB.
- Acetate <=> Acetyl-CoA. ATP + Acetate + CoA <=> AMP + Diphosphate + Acetyl-CoA (R00235, EC 6.2.1.1). Catalysed by acetyl-CoA synthetase: bclA (NCTC10812_02733).
- 5,10-Methylenetetrahydrofolate <=> 5-Methyltetrahydrofolate. 5-Methyltetrahydrofolate + NAD+ <=> 5,10-Methylenetetrahydrofolate + NADH + H+ (R07168, EC 1.5.1.54). Catalysed by methionine synthase / methylenetetrahydrofolate reductase (NADH): metH.
- 2-Oxo-3-hydroxy-4-phosphobutanoate <=> O-Phospho-4-hydroxy-L-threonine. O-Phospho-4-hydroxy-L-threonine + 2-Oxoglutarate <=> 2-Oxo-3-hydroxy-4-phosphobutanoate + L-Glutamate (R05085, EC 2.6.1.52). Catalysed by phosphoserine aminotransferase: serC.
- Inosine <=> Hypoxanthine. Inosine + Orthophosphate <=> Hypoxanthine + alpha-D-Ribose 1-phosphate (R01863, EC 2.4.2.1). Catalysed by purine-nucleoside phosphorylase: punA; purine-nucleoside phosphorylase: deoD.
- Thiamin monophosphate <=> Thiamine. Thiamin monophosphate + H2O <=> Thiamine + Orthophosphate (R02135, EC 3.1.3.100). Catalysed by ribosome biogenesis GTPase / thiamine phosphate phosphatase: rsgA (NCTC10812_01005).
- Thiamine <=> Thiamin diphosphate. ATP + Thiamine <=> AMP + Thiamin diphosphate (R00619, EC 2.7.6.2). Catalysed by thiamine pyrophosphokinase: thiN (NCTC10812_01007).
- 2-trans,6-trans-Farnesal <=> Farnesoic acid. 2-trans,6-trans-Farnesal + NAD+ + H2O <=> Farnesoic acid + NADH + H+ (R08146, EC 1.2.1.3). Catalysed by aldehyde dehydrogenase (NAD+): aldA_1 (NCTC10812_00407).
- L-Threonine <=> 2-Oxobutanoate. L-Threonine <=> 2-Oxobutanoate + Ammonia (R00996, EC 4.3.1.19). Catalysed by threonine dehydratase: ilvA (NCTC10812_00838).
- N-Acetyl-D-mannosamine 6-phosphate <=> N-Acetylneuraminate 9-phosphate. N-Acetylneuraminate 9-phosphate + Orthophosphate <=> N-Acetyl-D-mannosamine 6-phosphate + Phosphoenolpyruvate + H2O (R04435, EC 2.5.1.56). Catalysed by N-acetylneuraminate synthase: spsE.
- Ammonia <=> L-Glutamine. ATP + L-Glutamate + Ammonia <=> ADP + Orthophosphate + L-Glutamine (R00253, EC 6.3.1.2). Catalysed by glutamine synthetase: glnA (NCTC10812_01666).
- D-Mannonate <=> 2-Dehydro-3-deoxy-D-gluconate. D-Mannonate <=> 2-Dehydro-3-deoxy-D-gluconate + H2O (R05606, EC 4.2.1.8). Catalysed by mannonate dehydratase: rspA (NCTC10812_00483).
- O-Phospho-L-homoserine <=> L-Threonine. O-Phospho-L-homoserine + H2O <=> L-Threonine + Orthophosphate (R01466, EC 4.2.3.1). Catalysed by threonine synthase: thrC (NCTC10812_02542).
- Ascorbate <=> L-Ascorbate 6-phosphate. Protein N(pi)-phospho-L-histidine + Ascorbate <=> Protein histidine + L-Ascorbate 6-phosphate (R07671, EC 2.7.1.194). Catalysed by ascorbate PTS system EIIA or EIIAB component: ulaC (NCTC10812_02435); ascorbate PTS system EIIB component: NCTC10812_02434; ascorbate PTS system EIIC component: ulaA (NCTC10812_02433).
- L-Serine <=> Pyruvate. L-Serine <=> Pyruvate + Ammonia (R00220, EC 4.3.1.17, 4.3.1.19). Catalysed by L-serine dehydratase: sdhB (NCTC10812_01016), sdhA (NCTC10812_01017); threonine dehydratase: ilvA.
- 3-Aminopropanal <=> beta-Alanine. 3-Aminopropanal + NAD+ + H2O <=> beta-Alanine + NADH + H+ (R00904, EC 1.2.1.3). Catalysed by aldehyde dehydrogenase (NAD+): aldA_1.
- UDP-N-acetyl-alpha-D-glucosamine <=> UDP-N-acetyl-2-amino-2-deoxy-D-glucuronate. UDP-N-acetyl-alpha-D-glucosamine + 2 NAD+ + H2O <=> UDP-N-acetyl-2-amino-2-deoxy-D-glucuronate + 2 NADH + 2 H+ (R00421, EC 1.1.1.136). Catalysed by UDP-N-acetyl-D-glucosamine dehydrogenase: tuaD (NCTC10812_02669).
- Decaprenol phosphate + UDP-N-acetyl-D-glucosamine <=> GlcNAc-pyrophosphoryldecaprenol. UDP-N-acetyl-D-glucosamine + Decaprenol phosphate <=> UMP + GlcNAc-pyrophosphoryldecaprenol (R12075, EC 2.7.8.35). Catalysed by UDP-GlcNAc:undecaprenyl-phosphate/decaprenyl-phosphate GlcNAc-1-phosphate transferase: wecA_1 (NCTC10812_01919), wecA_2 (NCTC10812_02514).
- S-Adenosyl-L-methionine <=> S-Adenosyl-L-homocysteine. S-Adenosyl-L-methionine + DNA cytosine <=> S-Adenosyl-L-homocysteine + 5-Methylcytosine in DNA (R04858, EC 2.1.1.37). Catalysed by DNA (cytosine-5)-methyltransferase 1: haeIIIM (NCTC10812_01238).
- 1D-myo-Inositol 3-phosphate <=> myo-Inositol. 1D-myo-Inositol 3-phosphate + H2O <=> myo-Inositol + Orthophosphate (R01187, EC 3.1.3.25). Catalysed by myo-inositol-1(or 4)-monophosphatase: suhB (NCTC10812_01824).
- N4-Acetylaminobutanal <=> 4-Acetamidobutanoate. N4-Acetylaminobutanal + NAD+ + H2O <=> 4-Acetamidobutanoate + NADH + H+ (R05050, EC 1.2.1.3). Catalysed by aldehyde dehydrogenase (NAD+): aldA_1.
- 1-Acyl-sn-glycerol 3-phosphate <=> Phosphatidate. Phosphatidate + CoA <=> 1-Acyl-sn-glycerol 3-phosphate + Acyl-CoA (R02241, EC 2.3.1.51). Catalysed by 1-acyl-sn-glycerol-3-phosphate acyltransferase: plsC (NCTC10812_01653).
- 2,5-Dioxopentanoate <=> 2-Oxoglutarate. 2,5-Dioxopentanoate + NADP+ + H2O <=> 2-Oxoglutarate + NADPH + H+ (R00264, EC 1.2.1.3). Catalysed by aldehyde dehydrogenase (NAD+): aldA_1.
- (S)-1-Pyrroline-5-carboxylate <=> L-Proline. L-Proline + NAD+ <=> (S)-1-Pyrroline-5-carboxylate + NADH + H+ (R01248, EC 1.5.1.2). Catalysed by pyrroline-5-carboxylate reductase: proC.
- Phosphatidate <=> CDP-diacylglycerol. CTP + Phosphatidate <=> Diphosphate + CDP-diacylglycerol (R01799, EC 2.7.7.41). Catalysed by phosphatidate cytidylyltransferase: cdsA (NCTC10812_01256).
- L-Arogenate <=> L-Phenylalanine. L-Arogenate <=> L-Phenylalanine + H2O + CO2 (R00691, EC 4.2.1.51). Catalysed by prephenate dehydratase: pheA.
- Nitrate <=> Nitrite. Nitrate + Hydroquinone <=> Nitrite + Quinone + H2O (R09497, EC 1.7.5.1). Catalysed by nitrate reductase / nitrite oxidoreductase, alpha subunit: narG; nitrate reductase / nitrite oxidoreductase, beta subunit: narH; nitrate reductase gamma subunit: narX_1.
- D-Glucose 1-phosphate <=> D-Glucose 6-phosphate (R08639, EC 5.4.2.2). Catalysed by phosphoglucomutase: pgcA.
- D-Ribose 5-phosphate <=> 5-Phospho-alpha-D-ribose 1-diphosphate. ATP + D-Ribose 5-phosphate <=> AMP + 5-Phospho-alpha-D-ribose 1-diphosphate (R01049, EC 2.7.6.1). Catalysed by ribose-phosphate pyrophosphokinase: prs_1 (NCTC10812_00192), prs_2 (NCTC10812_00648).
- D-Ribose 5-phosphate + D-Glyceraldehyde 3-phosphate + L-Glutamine <=> Pyridoxal phosphate. D-Ribose 5-phosphate + D-Glyceraldehyde 3-phosphate + L-Glutamine <=> Pyridoxal phosphate + L-Glutamate + 3 H2O + Orthophosphate (R10089, EC 4.3.3.6). Catalysed by pyridoxal 5'-phosphate synthase pdxS subunit: pdxS (NCTC10812_00448); pyridoxal 5'-phosphate synthase pdxT subunit: pdxT (NCTC10812_00449).
- 2-Oxoadipate <=> Glutaryl-CoA. 2-Oxoadipate + CoA + NAD+ <=> Glutaryl-CoA + CO2 + NADH + H+ (R01933, EC 1.2.1.-). Catalysed by dihydrolipoyl dehydrogenase: lpd, pdhD.
- Malonyl-[acyl-carrier protein] + Hexadecanoyl-[acp] <=> 3-Oxostearoyl-[acp]. Hexadecanoyl-[acp] + Malonyl-[acyl-carrier protein] <=> 3-Oxostearoyl-[acp] + Acyl-carrier protein + CO2 (R07762, EC 2.3.1.179). Catalysed by 3-oxoacyl-[acyl-carrier-protein] synthase II: fabF_1, fabF_2, fabF_3, fabF_4.
- 3-Oxostearoyl-[acp] <=> (3R)-3-Hydroxyoctadecanoyl-[acyl-carrier protein]. 3-Oxostearoyl-[acp] + NADPH + H+ <=> (3R)-3-Hydroxyoctadecanoyl-[acyl-carrier protein] + NADP+ (R07763, EC 1.1.1.100). Catalysed by 3-oxoacyl-[acyl-carrier protein] reductase: fabG_4, fabG_5, fabG_6, fabG_7, fabG_8, fabG_10.
- (3R)-3-Hydroxyoctadecanoyl-[acyl-carrier protein] <=> (2E)-Octadecenoyl-[acp]. (3R)-3-Hydroxyoctadecanoyl-[acyl-carrier protein] <=> (2E)-Octadecenoyl-[acp] + H2O (R07764, EC 2.3.1.-, 4.2.1.-). Catalysed by 3-hydroxyacyl-[acyl-carrier-protein] dehydratase: fabZ_1, fabZ_2.
- (2E)-Octadecenoyl-[acp] <=> Octadecanoyl-[acyl-carrier protein]. (2E)-Octadecenoyl-[acp] + NADH + H+ <=> Octadecanoyl-[acyl-carrier protein] + NAD+ (R07765, EC 1.3.1.9). Catalysed by enoyl-[acyl-carrier protein] reductase I: fabI.
- Octanoic acid <=> [Lipoyl-carrier protein E2]-N6-octanoyl-L-lysine. ATP + Octanoic acid + Lipoyl-carrier protein E2 <=> [Lipoyl-carrier protein E2]-N6-octanoyl-L-lysine + AMP + Diphosphate (R12429, EC 6.3.1.20). Catalysed by lipoate---protein ligase: lplJ_1 (NCTC10812_01951), lplJ_2 (NCTC10812_02122).
- Retinol <=> Retinal. Retinol + NAD+ <=> Retinal + NADH + H+ (R02124, EC 1.1.1.1). Catalysed by S-(hydroxymethyl)glutathione dehydrogenase / alcohol dehydrogenase: frmA (NCTC10812_00125).
- CoA <=> Acyl-carrier protein. CoA + Apo-[acyl-carrier protein] <=> Adenosine 3',5'-bisphosphate + Acyl-carrier protein (R01625, EC 2.7.8.7, 2.7.8.-). Catalysed by holo-[acyl-carrier protein] synthase: acpS (NCTC10812_01984); 4'-phosphopantetheinyl transferase: psf-1 (NCTC10812_01127).
- Propanoyl-CoA <=> Propanoyl phosphate. Propanoyl-CoA + Orthophosphate <=> Propanoyl phosphate + CoA (R00921, EC 2.3.1.8). Catalysed by phosphate acetyltransferase: pta.
- Propanoyl-CoA <=> Enzyme N6-(S-propyldihydrolipoyl)lysine. Propanoyl-CoA + Enzyme N6-(dihydrolipoyl)lysine <=> CoA + Enzyme N6-(S-propyldihydrolipoyl)lysine (R10998, EC 2.3.1.168). Catalysed by 2-oxoisovalerate dehydrogenase E2 component (dihydrolipoyl transacylase): pdhC_1.
- L-Glutamate <=> L-Glutamine. L-Glutamine + H2O <=> L-Glutamate + Ammonia (R00256, EC 3.5.1.2, 6.3.5.5). Catalysed by carbamoyl-phosphate synthase large subunit: carB; carbamoyl-phosphate synthase small subunit: carA; phosphoribosylformylglycinamidine synthase subunit PurQ / glutaminase: purQ.
- 2-Oxoglutaramate <=> 2-Oxoglutarate. 2-Oxoglutaramate + H2O <=> 2-Oxoglutarate + Ammonia (R00269, EC 3.5.1.3). Catalysed by omega-amidase: ramA (NCTC10812_00333).
- L-Glutamate <=> D-Glutamate (R00260, EC 5.1.1.3). Catalysed by glutamate racemase: murI (NCTC10812_01748).
- 2-Oxoglutarate <=> L-Glutamate. 2 L-Glutamate + NADP+ <=> L-Glutamine + 2-Oxoglutarate + NADPH + H+ (R00114, EC 1.4.1.13). Catalysed by glutamate synthase (NADPH) large chain: gltB; glutamate synthase (NADPH) small chain: gltD.
- (4R)-4-Hydroxy-2-oxoglutarate <=> L-erythro-4-Hydroxyglutamate. L-erythro-4-Hydroxyglutamate + 2-Oxoglutarate <=> (4R)-4-Hydroxy-2-oxoglutarate + L-Glutamate (R05052, EC 2.6.1.1). Catalysed by aspartate aminotransferase: NCTC10812_00919.
- (4R)-4-Hydroxy-2-oxoglutarate <=> L-erythro-4-Hydroxyglutamate. D-Aspartate + (4R)-4-Hydroxy-2-oxoglutarate <=> Oxaloacetate + L-erythro-4-Hydroxyglutamate (R05053, EC 2.6.1.21). Catalysed by D-alanine transaminase: dat (NCTC10812_01623).
- Glycolaldehyde <=> Glycolate. Glycolaldehyde + NAD+ + H2O <=> Glycolate + NADH + H+ (R01333, EC 1.2.1.21). Catalysed by lactaldehyde dehydrogenase / glycolaldehyde dehydrogenase: aldA_2 (NCTC10812_00638).
- Pyridoxine <=> Pyridoxine phosphate. ATP + Pyridoxine <=> ADP + Pyridoxine phosphate (R01909, EC 2.7.1.35). Catalysed by pyridoxine kinase: thiD_1 (NCTC10812_00538), pdxK (NCTC10812_02092).
- Ammonia <=> Carbamoyl phosphate. ATP + Ammonia + HCO3- <=> ADP + Carbamoyl phosphate + H2O (R00150, EC 2.7.2.2). Catalysed by carbamate kinase: arcC1_1 (NCTC10812_00553), arcC1_2 (NCTC10812_01482).
- Acetate <=> Acetyl adenylate. ATP + Acetate <=> Diphosphate + Acetyl adenylate (R00316, EC 6.2.1.1). Catalysed by acetyl-CoA synthetase: bclA.
- Acetyl adenylate <=> Acetyl-CoA. Acetyl adenylate + CoA <=> AMP + Acetyl-CoA (R00236, EC 6.2.1.1). Catalysed by acetyl-CoA synthetase: bclA.
- Acetaldehyde <=> Acetate. Acetaldehyde + NAD+ + H2O <=> Acetate + NADH + H+ (R00710, EC 1.2.1.3). Catalysed by aldehyde dehydrogenase (NAD+): aldA_1.
- Methylglyoxal <=> Pyruvate. Methylglyoxal + NAD+ + H2O <=> Pyruvate + NADH + H+ (R00203, EC 1.2.1.22). Catalysed by lactaldehyde dehydrogenase / glycolaldehyde dehydrogenase: aldA_2.
- Pyruvate <=> Acetyl phosphate. Pyruvate + Orthophosphate + Oxygen <=> Acetyl phosphate + Hydrogen peroxide + CO2 (R00207, EC 1.2.3.3). Catalysed by pyruvate oxidase: pox5 (NCTC10812_02032).
- Acetyl phosphate <=> Acetate. Acetyl phosphate + H2O <=> Acetate + Orthophosphate (R00317, EC 3.6.1.7). Catalysed by acylphosphatase: yccX (NCTC10812_01322).
- Pyruvate <=> Acetyl-CoA. Pyruvate + CoA + NAD+ <=> Acetyl-CoA + CO2 + NADH + H+ (R00209, EC 1.2.1.104). Catalysed by pyruvate dehydrogenase E1 component subunit beta: pdhB (NCTC10812_01833); dihydrolipoyl dehydrogenase: lpd, pdhD; pyruvate dehydrogenase E2 component (dihydrolipoyllysine-residue acetyltransferase): pdhC_2 (NCTC10812_01832).
- Pyruvate <=> Acetyl-CoA. Acetyl-CoA + Formate <=> CoA + Pyruvate (R00212, EC 2.3.1.54). Catalysed by formate C-acetyltransferase: pflB (NCTC10812_01347).
- Pyruvate <=> (S)-Lactate. (S)-Lactate + NAD+ <=> Pyruvate + NADH + H+ (R00703, EC 1.1.1.27). Catalysed by L-lactate dehydrogenase: ldh_1 (NCTC10812_00200), NCTC10812_01208.
- Pyruvate <=> L-Cysteine. L-Cysteine + H2O <=> Hydrogen sulfide + Pyruvate + Ammonia (R00782, EC 4.4.1.13). Catalysed by cysteine-S-conjugate beta-lyase: metC, metB; cysteine-S-conjugate beta-lyase: malY, patB.
- L-Cystine <=> Thiocysteine. L-Cystine + H2O <=> Pyruvate + Ammonia + Thiocysteine (R02408, EC 4.4.1.13). Catalysed by cysteine-S-conjugate beta-lyase: metC, metB; cysteine-S-conjugate beta-lyase: malY, patB.
- L-Cysteate <=> 3-Sulfopyruvate. L-Cysteate + 2-Oxoglutarate <=> 3-Sulfopyruvate + L-Glutamate (R02433, EC 2.6.1.1). Catalysed by aspartate aminotransferase: NCTC10812_00919.
- Pyruvate <=> D-Alanine. D-Alanine + 2-Oxoglutarate <=> Pyruvate + D-Glutamate (R01148, EC 2.6.1.21). Catalysed by D-alanine transaminase: dat.
- D-Alanine <=> D-Alanyl-D-alanine. ATP + 2 D-Alanine <=> ADP + Orthophosphate + D-Alanyl-D-alanine (R01150, EC 6.3.2.4). Catalysed by D-alanine-D-alanine ligase: ddl (NCTC10812_01996).
- D-Alanine <=> O-D-Alanyl-poly(ribitol phosphate). ATP + D-Alanine + Poly(ribitol phosphate) <=> AMP + Diphosphate + O-D-Alanyl-poly(ribitol phosphate) (R02718, EC 6.1.1.13). Catalysed by D-alanine--poly(phosphoribitol) ligase subunit 1: dltA (NCTC10812_02389); D-alanine--poly(phosphoribitol) ligase subunit 2: dltC (NCTC10812_02387).
- Pyruvate <=> D-Alanine. D-Amino acid + Pyruvate <=> 2-Oxo acid + D-Alanine (R01344, EC 2.6.1.21). Catalysed by D-alanine transaminase: dat.
- 3-Sulfinylpyruvate <=> 3-Sulfino-L-alanine. 3-Sulfino-L-alanine + 2-Oxoglutarate <=> 3-Sulfinylpyruvate + L-Glutamate (R02619, EC 2.6.1.1). Catalysed by aspartate aminotransferase: NCTC10812_00919.
- L-Cysteine + [Enzyme]-cysteine <=> [Enzyme]-S-sulfanylcysteine. [Enzyme]-cysteine + L-Cysteine <=> [Enzyme]-S-sulfanylcysteine + L-Alanine (R07460, EC 2.8.1.7). Catalysed by cysteine desulfurase: iscS_1 (NCTC10812_01495), iscS_2 (NCTC10812_01588).
- 3-Sulfino-L-alanine <=> Hypotaurine. 3-Sulfino-L-alanine <=> Hypotaurine + CO2 (R02466, EC 4.1.1.15). Catalysed by glutamate decarboxylase: gadB.
- Taurine <=> L-Cysteate. L-Cysteate <=> Taurine + CO2 (R01682, EC 4.1.1.15). Catalysed by glutamate decarboxylase: gadB.
- Mercaptopyruvate <=> L-Cysteine. L-Cysteine + 2-Oxoglutarate <=> Mercaptopyruvate + Glutamate (R00896, EC 2.6.1.1). Catalysed by aspartate aminotransferase: NCTC10812_00919.
- Methylglyoxal <=> Hydroxyacetone. Methylglyoxal + NADPH + H+ <=> Hydroxyacetone + NADP+ (R02528, EC 1.1.1.-). Catalysed by NADP-dependent alcohol dehydrogenase: yqhD (NCTC10812_02257).
- Phosphoenolpyruvate <=> Pyruvate. Nucleoside triphosphate + Pyruvate <=> NDP + Phosphoenolpyruvate (R02320, EC 2.7.1.40). Catalysed by pyruvate kinase: pyk.
- 2-Oxoglutarate <=> Succinyl-CoA. 2-Oxoglutarate + CoA + NAD+ <=> Succinyl-CoA + CO2 + NADH + H+ (R08549, EC 1.2.1.105). Catalysed by dihydrolipoyl dehydrogenase: lpd, pdhD.
- D-Glutamate <=> D-Glutamine. D-Glutamine + H2O <=> D-Glutamate + Ammonia (R01579, EC 3.5.1.2). Catalysed by phosphoribosylformylglycinamidine synthase subunit PurQ / glutaminase: purQ.
- (S)-Malate <=> (S)-Lactate. (S)-Malate <=> (S)-Lactate + CO2 (R11074, EC 4.1.1.101). Catalysed by malolactic enzyme: maeA_1 (NCTC10812_00377), maeA_2 (NCTC10812_00594).
- 2-Hydroxy-6-oxoocta-2,4,7-trienoate <=> 3-Vinylcatechol. 3-Vinylcatechol + Oxygen <=> 2-Hydroxy-6-oxoocta-2,4,7-trienoate (R05404, EC 1.13.11.2). Catalysed by catechol 2,3-dioxygenase: catE.
- (S)-3-Hydroxyisobutyrate <=> (S)-Methylmalonate semialdehyde. (S)-3-Hydroxyisobutyrate + NAD+ <=> (S)-Methylmalonate semialdehyde + NADH + H+ (R05066, EC 1.1.1.31). Catalysed by 3-hydroxyisobutyrate dehydrogenase: garR (NCTC10812_01867).
- (S)-Methylmalonate semialdehyde <=> Methylmalonate. (S)-Methylmalonate semialdehyde + NAD+ + H2O <=> Methylmalonate + NADH + H+ (R03869, EC 1.2.1.3). Catalysed by aldehyde dehydrogenase (NAD+): aldA_1.
- 2-Methylpropanoyl-CoA <=> [Dihydrolipoyllysine-residue (2-methylpropanoyl)transferase] S-(2-methylpropanoyl)dihydrolipoyllysine. 2-Methylpropanoyl-CoA + Enzyme N6-(dihydrolipoyl)lysine <=> CoA + [Dihydrolipoyllysine-residue (2-methylpropanoyl)transferase] S-(2-methylpropanoyl)dihydrolipoyllysine (R02662, EC 2.3.1.168). Catalysed by 2-oxoisovalerate dehydrogenase E2 component (dihydrolipoyl transacylase): pdhC_1.
- D-Phenylalanine <=> Phenylpyruvate. D-Phenylalanine + 2-Oxoglutarate <=> Phenylpyruvate + D-Glutamate (R01582, EC 2.6.1.21). Catalysed by D-alanine transaminase: dat.
- Mandelonitrile <=> Prunasin. Prunasin + H2O <=> Mandelonitrile + D-Glucose (R02558, EC 3.2.1.21). Catalysed by beta-glucosidase: bglX_1 (NCTC10812_00588), bglX_2 (NCTC10812_01113); beta-glucosidase: gmuD_1 (NCTC10812_00547).
- Prunasin <=> Amygdalin. Prunasin + D-Glucose <=> Amygdalin + H2O (R02985, EC 3.2.1.21). Catalysed by beta-glucosidase: bglX_1, bglX_2; beta-glucosidase: gmuD_1.
- Quercetin <=> Isoquercitrin. Isoquercitrin + H2O <=> Quercetin + beta-D-Glucose (R13065, EC 3.2.1.21). Catalysed by beta-glucosidase: bglX_1, bglX_2; beta-glucosidase: gmuD_1.
- Glycerone phosphate <=> 2-Deoxy-5-keto-D-gluconic acid 6-phosphate. 2-Deoxy-5-keto-D-gluconic acid 6-phosphate <=> 3-Oxopropanoate + Glycerone phosphate (R05378, EC 4.1.2.29). Catalysed by 6-phospho-5-dehydro-2-deoxy-D-gluconate aldolase: fba_2 (NCTC10812_02559).
- D-Ribulose 5-phosphate <=> D-Ribitol 5-phosphate. D-Ribitol 5-phosphate + NADP+ <=> D-Ribulose 5-phosphate + NADPH + H+ (R01525, EC 1.1.1.405). Catalysed by ribitol-5-phosphate 2-dehydrogenase (NADP+): idnD (NCTC10812_01810).
- GTP <=> Guanosine 3'-diphosphate 5'-triphosphate. ATP + GTP <=> AMP + Guanosine 3'-diphosphate 5'-triphosphate (R00429, EC 2.7.6.5). Catalysed by GTP diphosphokinase / guanosine-3',5'-bis(diphosphate) 3'-diphosphatase: relA (NCTC10812_01508); GTP pyrophosphokinase: ywaC (NCTC10812_00736), yjbM (NCTC10812_01910).
- Guanosine 3',5'-bis(diphosphate) <=> GDP. Guanosine 3',5'-bis(diphosphate) + H2O <=> GDP + Diphosphate (R00336, EC 3.1.7.2). Catalysed by GTP diphosphokinase / guanosine-3',5'-bis(diphosphate) 3'-diphosphatase: relA.
- GDP <=> GTP. GTP + Pyruvate <=> GDP + Phosphoenolpyruvate (R00430, EC 2.7.1.40). Catalysed by pyruvate kinase: pyk.
- Guanine <=> GMP. GMP + Diphosphate <=> Guanine + 5-Phospho-alpha-D-ribose 1-diphosphate (R01229, EC 2.4.2.22, 2.4.2.8). Catalysed by xanthine phosphoribosyltransferase: xpt (NCTC10812_00934); bifunctional protein TilS/HprT: tilS (NCTC10812_00210).
- Xanthine <=> Xanthosine 5'-phosphate. Xanthosine 5'-phosphate + Diphosphate <=> Xanthine + 5-Phospho-alpha-D-ribose 1-diphosphate (R02142, EC 2.4.2.22, 2.4.2.8). Catalysed by xanthine phosphoribosyltransferase: xpt; bifunctional protein TilS/HprT: tilS.
- Xanthosine <=> Xanthine. Xanthosine + Orthophosphate <=> Xanthine + alpha-D-Ribose 1-phosphate (R02297, EC 2.4.2.1). Catalysed by purine-nucleoside phosphorylase: punA; purine-nucleoside phosphorylase: deoD.
- dGTP <=> dGMP. dGTP + H2O <=> dGMP + Diphosphate (R01855, EC 3.6.1.-). Catalysed by XTP/dITP diphosphohydrolase: NCTC10812_01746.
- dGTP <=> Deoxyguanosine. dGTP + H2O <=> Deoxyguanosine + Triphosphate (R01856, EC 3.1.5.1). Catalysed by dGTPase: dgt (NCTC10812_02690).
- Deoxyguanosine <=> Guanine. Deoxyguanosine + Orthophosphate <=> Guanine + 2-Deoxy-D-ribose 1-phosphate (R01969, EC 2.4.2.1). Catalysed by purine-nucleoside phosphorylase: punA; purine-nucleoside phosphorylase: deoD.
- GTP <=> dGTP. GTP + Formate <=> dGTP + CO2 + H2O (R11633, EC 1.1.98.6). Catalysed by ribonucleoside-triphosphate reductase (formate): nrdD (NCTC10812_00331).
- Dihydrofolate <=> Folate. Dihydrofolate + NAD+ <=> Folate + NADH + H+ (R02235, EC 1.5.1.3). Catalysed by dihydrofolate reductase: dfrA.
- Folate <=> Tetrahydrofolate. Tetrahydrofolate + 2 NAD+ <=> Folate + 2 NADH + 2 H+ (R00937, EC 1.5.1.3). Catalysed by dihydrofolate reductase: dfrA.

This pathway is Metabolic pathways - Listeria grayi.
KEGG pathway lgz01100
